A KEGG organism pathway
Organism: Paracoccus tegillarcae (Prokaryotes > Bacteria > Alphaproteobacteria > Paracoccus)
The steps and any description are KEGG's general ones. This genome's genes are matched to them by orthology.

Reaction sequence 1:
Step 1: IMP => Xanthosine 5'-phosphate. IMP + NAD+ + H2O <=> Xanthosine 5'-phosphate + NADH + H+ (R01130, EC 1.1.1.205). Catalysed by IMP dehydrogenase: CUV01_17405.
Step 2: Xanthosine 5'-phosphate => GMP. ATP + Xanthosine 5'-phosphate + Ammonia <=> AMP + Diphosphate + GMP (R01230, EC 6.3.5.2). Catalysed by GMP synthase (glutamine-hydrolysing): guaA (CUV01_01240). Alternatively: ATP + Xanthosine 5'-phosphate + L-Glutamine + H2O <=> AMP + Diphosphate + GMP + L-Glutamate (R01231, EC 6.3.5.2). Catalysed by GMP synthase (glutamine-hydrolysing): guaA.
Step 3: GMP <=> GDP. ATP + GMP <=> ADP + GDP (R00332, EC 2.7.4.8). Catalysed by guanylate kinase: CUV01_13740.
Step 4: GDP <=> GTP. ATP + GDP <=> ADP + GTP (R00330, EC 2.7.4.6). Catalysed by nucleoside-diphosphate kinase: CUV01_12105.

Reaction sequence 2:
Step 1: UMP <=> UDP. ATP + UMP <=> ADP + UDP (R00158, EC 2.7.4.22). Catalysed by uridylate kinase: CUV01_16090.
Step 2: UDP <=> UTP. ATP + UDP <=> ADP + UTP (R00156, EC 2.7.4.6). Catalysed by nucleoside-diphosphate kinase: CUV01_12105.
Step 3: UTP => CTP. ATP + UTP + Ammonia <=> ADP + Orthophosphate + CTP (R00571, EC 6.3.4.2). Catalysed by CTP synthase: CUV01_11365. Alternatively: ATP + UTP + L-Glutamine + H2O <=> ADP + Orthophosphate + CTP + L-Glutamate (R00573, EC 6.3.4.2). Catalysed by CTP synthase: CUV01_11365.
Step 4: CTP <=> CDP. ATP + CDP <=> ADP + CTP (R00570, EC 2.7.4.6). Catalysed by nucleoside-diphosphate kinase: CUV01_12105.

Reaction sequence 3 (genes listed for only part of it):
Step 1: AMP => IMP. Reaction R00181. No gene is listed for this step.
Step 2: IMP => Inosine. IMP + H2O <=> Inosine + Orthophosphate (R01126, EC 3.1.3.5). Catalysed by 5'/3'-nucleotidase: CUV01_03380; 5'-nucleotidase / UDP-sugar diphosphatase: CUV01_12900.
Step 3: From the substrate of step 1: AMP => Adenosine. AMP + H2O <=> Adenosine + Orthophosphate (R00183, EC 3.1.3.5). Catalysed by 5'/3'-nucleotidase: CUV01_03380; 5'-nucleotidase / UDP-sugar diphosphatase: CUV01_12900.
Step 4: Adenosine => Inosine. Adenosine + H2O <=> Inosine + Ammonia (R01560, EC 3.5.4.4). Catalysed by adenosine deaminase: CUV01_17035; purine-nucleoside/S-methyl-5'-thioadenosine phosphorylase / adenosine deaminase: CUV01_16985.
Step 5: Inosine <=> Hypoxanthine. Inosine + Orthophosphate <=> Hypoxanthine + alpha-D-Ribose 1-phosphate (R01863, EC 2.4.2.1). Catalysed by purine-nucleoside phosphorylase: CUV01_02705; purine-nucleoside/S-methyl-5'-thioadenosine phosphorylase / adenosine deaminase: CUV01_16985.
Step 6: Hypoxanthine => Xanthine. Hypoxanthine + NAD+ + H2O <=> Xanthine + NADH + H+ (R01768, EC 1.17.1.4). Catalysed by xanthine dehydrogenase YagR molybdenum-binding subunit: CUV01_11030; xanthine dehydrogenase YagS FAD-binding subunit: CUV01_11035; xanthine dehydrogenase small subunit: xdhA (CUV01_17525); xanthine dehydrogenase large subunit: xdhB (CUV01_17520); xanthine dehydrogenase YagT iron-sulfur-binding subunit: CUV01_11040.
Step 7: Xanthine => Urate. Xanthine + NAD+ + H2O <=> Urate + NADH + H+ (R02103, EC 1.17.1.4). Catalysed by xanthine dehydrogenase YagR molybdenum-binding subunit: CUV01_11030; xanthine dehydrogenase YagS FAD-binding subunit: CUV01_11035; xanthine dehydrogenase small subunit: xdhA; xanthine dehydrogenase large subunit: xdhB; xanthine dehydrogenase YagT iron-sulfur-binding subunit: CUV01_11040.

Reaction sequence 4:
Step 1: IMP => N6-(1,2-Dicarboxyethyl)-AMP. GTP + IMP + L-Aspartate <=> GDP + Orthophosphate + N6-(1,2-Dicarboxyethyl)-AMP (R01135, EC 6.3.4.4). Catalysed by adenylosuccinate synthase: CUV01_14190.
Step 2: N6-(1,2-Dicarboxyethyl)-AMP => AMP. N6-(1,2-Dicarboxyethyl)-AMP <=> Fumarate + AMP (R01083, EC 4.3.2.2). Catalysed by adenylosuccinate lyase: CUV01_11880.
Step 3: AMP <=> ADP. ATP + AMP <=> 2 ADP (R00127, EC 2.7.4.3). Catalysed by adenylate kinase: CUV01_03635.
Step 4: ADP <=> ATP. ATP + NDP <=> ADP + Nucleoside triphosphate (R00331, EC 2.7.4.6). Catalysed by nucleoside-diphosphate kinase: CUV01_12105.

Reaction sequence 5:
Step 1: GMP => Guanosine. GMP + H2O <=> Guanosine + Orthophosphate (R01227, EC 3.1.3.5). Catalysed by 5'/3'-nucleotidase: CUV01_03380; 5'-nucleotidase / UDP-sugar diphosphatase: CUV01_12900.
Step 2: Guanosine <=> Guanine. Guanosine + Orthophosphate <=> Guanine + alpha-D-Ribose 1-phosphate (R02147, EC 2.4.2.1). Catalysed by purine-nucleoside phosphorylase: CUV01_02705; purine-nucleoside/S-methyl-5'-thioadenosine phosphorylase / adenosine deaminase: CUV01_16985.
Step 3: Guanine => Xanthine. Guanine + H2O <=> Xanthine + Ammonia (R01676, EC 3.5.4.3). Catalysed by guanine deaminase: guaD (CUV01_17510).
Step 4: Xanthine => Urate. Reaction R02103 (CUV01_11030, CUV01_11035, xdhA, xdhB, CUV01_11040), as in step 7 of reaction sequence 3.

Reaction sequence 6:
Step 1: ADP => dADP. dADP + Thioredoxin disulfide + H2O <=> Thioredoxin + ADP (R02017, EC 1.17.4.1). Catalysed by ribonucleoside-diphosphate reductase alpha chain: CUV01_12520, CUV01_13785.
Step 2: dADP <=> dATP. ATP + dADP <=> ADP + dATP (R01137, EC 2.7.4.6). Catalysed by nucleoside-diphosphate kinase: CUV01_12105.
Step 3: New starting compound: GDP => dGDP. dGDP + Thioredoxin disulfide + H2O <=> GDP + Thioredoxin (R02019, EC 1.17.4.1). Catalysed by ribonucleoside-diphosphate reductase alpha chain: CUV01_12520, CUV01_13785.
Step 4: dGDP <=> dGTP. ATP + dGDP <=> ADP + dGTP (R01857, EC 2.7.4.6). Catalysed by nucleoside-diphosphate kinase: CUV01_12105.
Step 5: New starting compound: CDP => dCDP. dCDP + Thioredoxin disulfide + H2O <=> Thioredoxin + CDP (R02024, EC 1.17.4.1). Catalysed by ribonucleoside-diphosphate reductase alpha chain: CUV01_12520, CUV01_13785.
Step 6: dCDP <=> dCTP. ATP + dCDP <=> ADP + dCTP (R02326, EC 2.7.4.6). Catalysed by nucleoside-diphosphate kinase: CUV01_12105.
Step 7: New starting compound: UDP <=> dUDP. dUDP + Thioredoxin disulfide + H2O <=> Thioredoxin + UDP (R02018, EC 1.17.4.1). Catalysed by ribonucleoside-diphosphate reductase alpha chain: CUV01_12520, CUV01_13785.
Step 8: dUDP <=> dUTP. ATP + dUDP <=> ADP + dUTP (R02331, EC 2.7.4.6). Catalysed by nucleoside-diphosphate kinase: CUV01_12105.

Reaction sequence 7:
Step 1: UDP <=> dUDP. Reaction R02018 (CUV01_12520, CUV01_13785), as in step 7 of reaction sequence 6.
Step 2: dUDP <=> dUTP. Reaction R02331 (CUV01_12105), as in step 8 of reaction sequence 6.
Step 3: dUTP => dUMP. dUTP + H2O <=> dUMP + Diphosphate (R02100, EC 3.6.1.23). Catalysed by dUTP diphosphatase: CUV01_01935.
Step 4: dUMP => dTMP. 5,10-Methylenetetrahydrofolate + dUMP + NADPH + H+ <=> Tetrahydrofolate + dTMP + NADP+ (R06613, EC 2.1.1.148). Catalysed by thymidylate synthase (FAD): CUV01_13880.
Step 5: dTMP => dTDP. ATP + dTMP <=> ADP + dTDP (R02094, EC 2.7.4.9). Catalysed by dTMP kinase: tmk (CUV01_12455).
Step 6: dTDP <=> dTTP. ATP + dTDP <=> ADP + dTTP (R02093, EC 2.7.4.6). Catalysed by nucleoside-diphosphate kinase: CUV01_12105.

Further reactions:
- AMP => Adenine. AMP + H2O <=> Adenine + D-Ribose 5-phosphate (R00182, EC 3.2.2.4). Catalysed by AMP nucleosidase: CUV01_04400.
- Adenine <=> AMP. AMP + Diphosphate <=> Adenine + 5-Phospho-alpha-D-ribose 1-diphosphate (R00190, EC 2.4.2.7). Catalysed by adenine phosphoribosyltransferase: CUV01_03140.
- Adenine => Hypoxanthine. Adenine + H2O <=> Hypoxanthine + Ammonia (R01244, EC 3.5.4.2). Catalysed by adenine deaminase: CUV01_04600.
- dGTP => Deoxyguanosine. dGTP + H2O <=> Deoxyguanosine + Triphosphate (R01856, EC 3.1.5.1). Catalysed by dGTPase: CUV01_12005.
- dGMP => Deoxyguanosine. dGMP + H2O <=> Deoxyguanosine + Orthophosphate (R01968, EC 3.1.3.5, 3.1.3.89). Catalysed by 5'/3'-nucleotidase: CUV01_03380; 5'-nucleotidase: CUV01_07210; 5'-nucleotidase / UDP-sugar diphosphatase: CUV01_12900.
- Deoxyguanosine <=> Guanine. Deoxyguanosine + Orthophosphate <=> Guanine + 2-Deoxy-D-ribose 1-phosphate (R01969, EC 2.4.2.1). Catalysed by purine-nucleoside phosphorylase: CUV01_02705.
- Guanine => GMP. GMP + Diphosphate <=> Guanine + 5-Phospho-alpha-D-ribose 1-diphosphate (R01229, EC 2.4.2.22). Catalysed by xanthine phosphoribosyltransferase: CUV01_13610.
- dGMP <=> dGDP. ATP + dGMP <=> ADP + dGDP (R02090, EC 2.7.4.8). Catalysed by guanylate kinase: CUV01_13740.
- Uracil => UMP. UMP + Diphosphate <=> Uracil + 5-Phospho-alpha-D-ribose 1-diphosphate (R00966, EC 2.4.2.9). Catalysed by uracil phosphoribosyltransferase: CUV01_17030.
- UMP => Uridine. UMP + H2O <=> Uridine + Orthophosphate (R00963, EC 3.1.3.5). Catalysed by 5'/3'-nucleotidase: CUV01_03380; 5'-nucleotidase / UDP-sugar diphosphatase: CUV01_12900.
- CMP => Cytidine. CMP + H2O <=> Cytidine + Orthophosphate (R00511, EC 3.1.3.5). Catalysed by 5'/3'-nucleotidase: CUV01_03380; 5'-nucleotidase / UDP-sugar diphosphatase: CUV01_12900.
- CMP <=> CDP. ATP + CMP <=> ADP + CDP (R00512, EC 2.7.4.25). Catalysed by CMP/dCMP kinase: CUV01_17565.
- Cytidine => Uridine. Cytidine + H2O <=> Uridine + Ammonia (R01878, EC 3.5.4.5). Catalysed by cytidine deaminase: CUV01_17050.
- dUMP => dUDP. ATP + dUMP <=> ADP + dUDP (R02098, EC 2.7.4.9). Catalysed by dTMP kinase: tmk.
- dUMP => Deoxyuridine. dUMP + H2O <=> Deoxyuridine + Orthophosphate (R02102, EC 3.1.3.5, 3.1.3.89). Catalysed by 5'/3'-nucleotidase: CUV01_03380; 5'-nucleotidase: CUV01_07210; 5'-nucleotidase / UDP-sugar diphosphatase: CUV01_12900.
- Deoxyuridine => dUMP. ATP + Deoxyuridine <=> ADP + dUMP (R02099, EC 2.7.1.21). Catalysed by thymidine kinase: CUV01_12475.
- dCMP => Deoxycytidine. dCMP + H2O <=> Deoxycytidine + Orthophosphate (R01664, EC 3.1.3.5, 3.1.3.89). Catalysed by 5'/3'-nucleotidase: CUV01_03380; 5'-nucleotidase: CUV01_07210; 5'-nucleotidase / UDP-sugar diphosphatase: CUV01_12900.
- dCMP <=> dCDP. ATP + dCMP <=> ADP + dCDP (R01665, EC 2.7.4.25). Catalysed by CMP/dCMP kinase: CUV01_17565.
- Deoxycytidine => Deoxyuridine. Deoxycytidine + H2O <=> Deoxyuridine + Ammonia (R02485, EC 3.5.4.5). Catalysed by cytidine deaminase: CUV01_17050.
- dCTP => dUTP. dCTP + H2O <=> dUTP + Ammonia (R02325, EC 3.5.4.13). Catalysed by dCTP deaminase: CUV01_01115.
- dTMP => Thymidine. dTMP + H2O <=> Thymidine + Orthophosphate (R01569, EC 3.1.3.5, 3.1.3.89). Catalysed by 5'/3'-nucleotidase: CUV01_03380; 5'-nucleotidase: CUV01_07210; 5'-nucleotidase / UDP-sugar diphosphatase: CUV01_12900.
- Thymidine => dTMP. ATP + Thymidine <=> ADP + dTMP (R01567, EC 2.7.1.21). Catalysed by thymidine kinase: CUV01_12475.
- Thymidine <=> Thymine. Thymidine + Orthophosphate <=> Thymine + 2-Deoxy-D-ribose 1-phosphate (R01570, EC 2.4.2.4). Catalysed by thymidine phosphorylase: CUV01_17045.
- dTTP => dTMP. dTTP + H2O <=> dTMP + Diphosphate (R11323, EC 3.6.1.9, 3.6.1.-). Catalysed by nucleoside triphosphate diphosphatase: CUV01_08170; nucleoside triphosphate pyrophosphatase: maf (CUV01_02065).
- Adenosine <=> Adenine. Adenosine + Orthophosphate <=> Adenine + alpha-D-Ribose 1-phosphate (R01561, EC 2.4.2.1). Catalysed by purine-nucleoside phosphorylase: CUV01_02705; purine-nucleoside/S-methyl-5'-thioadenosine phosphorylase / adenosine deaminase: CUV01_16985.
- Xanthine => Xanthosine 5'-phosphate. Xanthosine 5'-phosphate + Diphosphate <=> Xanthine + 5-Phospho-alpha-D-ribose 1-diphosphate (R02142, EC 2.4.2.22). Catalysed by xanthine phosphoribosyltransferase: CUV01_13610.
- Xanthosine 5'-phosphate => Xanthosine. Xanthosine 5'-phosphate + H2O <=> Xanthosine + Orthophosphate (R02719, EC 3.1.3.5). Catalysed by 5'/3'-nucleotidase: CUV01_03380; 5'-nucleotidase / UDP-sugar diphosphatase: CUV01_12900.
- Xanthosine <=> Xanthine. Xanthosine + Orthophosphate <=> Xanthine + alpha-D-Ribose 1-phosphate (R02297, EC 2.4.2.1). Catalysed by purine-nucleoside phosphorylase: CUV01_02705.
- ATP => AMP. ATP + H2O <=> AMP + Diphosphate (R00087, EC 3.6.1.9). Catalysed by nucleoside triphosphate diphosphatase: CUV01_08170.
- GTP => GMP. GTP + H2O <=> GMP + Diphosphate (R00426, EC 3.6.1.9). Catalysed by nucleoside triphosphate diphosphatase: CUV01_08170.
- UTP => UMP. UTP + H2O <=> UMP + Diphosphate (R00662, EC 3.6.1.9, 3.6.1.-). Catalysed by nucleoside triphosphate diphosphatase: CUV01_08170; nucleoside triphosphate pyrophosphatase: maf.
- CTP => CMP. CTP + H2O <=> CMP + Diphosphate (R00515, EC 3.6.1.9, 3.6.1.-). Catalysed by nucleoside triphosphate diphosphatase: CUV01_08170; nucleoside triphosphate pyrophosphatase: maf.
- XTP => Xanthosine 5'-phosphate. XTP + H2O <=> Xanthosine 5'-phosphate + Diphosphate (R02720, EC 3.6.1.66). Catalysed by XTP/dITP diphosphohydrolase: rdgB (CUV01_07475).
- dIDP <=> dITP. ATP + dIDP <=> ADP + dITP (R03530, EC 2.7.4.6). Catalysed by nucleoside-diphosphate kinase: CUV01_12105.
- dITP => 2'-Deoxyinosine 5'-phosphate. dITP + H2O <=> 2'-Deoxyinosine 5'-phosphate + Diphosphate (R03531, EC 3.6.1.66). Catalysed by XTP/dITP diphosphohydrolase: rdgB.
- 2'-Deoxyinosine 5'-phosphate => Deoxyinosine. 2'-Deoxyinosine 5'-phosphate + H2O <=> Deoxyinosine + Orthophosphate (R12958, EC 3.1.3.5, 3.1.3.89). Catalysed by 5'/3'-nucleotidase: CUV01_03380; 5'-nucleotidase: CUV01_07210; 5'-nucleotidase / UDP-sugar diphosphatase: CUV01_12900.
- Deoxyinosine <=> Hypoxanthine. Deoxyinosine + Orthophosphate <=> Hypoxanthine + 2-Deoxy-D-ribose 1-phosphate (R02748, EC 2.4.2.1). Catalysed by purine-nucleoside phosphorylase: CUV01_02705.
- IDP <=> ITP. ATP + IDP <=> ADP + ITP (R00722, EC 2.7.4.6). Catalysed by nucleoside-diphosphate kinase: CUV01_12105.
- dAMP <=> dADP. ATP + dAMP <=> ADP + dADP (R01547, EC 2.7.4.3). Catalysed by adenylate kinase: CUV01_03635.
- dAMP => Deoxyadenosine. dAMP + H2O <=> Deoxyadenosine + Orthophosphate (R02088, EC 3.1.3.5, 3.1.3.89). Catalysed by 5'/3'-nucleotidase: CUV01_03380; 5'-nucleotidase: CUV01_07210; 5'-nucleotidase / UDP-sugar diphosphatase: CUV01_12900.
- Deoxyadenosine => Deoxyinosine. Deoxyadenosine + H2O <=> Deoxyinosine + Ammonia (R02556, EC 3.5.4.4). Catalysed by adenosine deaminase: CUV01_17035.
- Deoxyadenosine <=> Adenine. Deoxyadenosine + Orthophosphate <=> Adenine + 2-Deoxy-D-ribose 1-phosphate (R02557, EC 2.4.2.1). Catalysed by purine-nucleoside phosphorylase: CUV01_02705.

Name of this pathway: Nucleotide metabolism - Paracoccus tegillarcae
KEGG pathway paro01232
Class: Pathway map

Modules complete in this genome:
- Adenine ribonucleotide biosynthesis, IMP => ADP,ATP (M00049)
- Guanine ribonucleotide biosynthesis, IMP => GDP,GTP (M00050)
- Pyrimidine ribonucleotide biosynthesis, UMP => UDP/UTP,CDP/CTP (M00052)
- Guanine ribonucleotide degradation, GMP => Urate (M00959)
- Adenine ribonucleotide degradation, AMP => Urate (M00958)
